1163739.3 (emmamglass/PATHGENN): Glutathione metabolism
Organism: Helicobacter pylori Shi417
9 reactions and 5 genes.
The model file names no subsystems; reactions are grouped by the subsystem or pathway that their identifiers have in BiGG, VMH, KEGG or MetaCyc, so a group may be only a fragment of its pathway.
The model names genes by KEGG entries, such as hhr:HPSH417_04030. These are probably homologs, not this organism's own genes.

- Cadaverine + S-Adenosylmethioninamine ⇌ Aminopropylcadaverine + H+ + 5-Methylthioadenosine in the cytosol. S-adenosylmethioninamine:cadaverine 3-aminopropyltransferase (EC 2.5.1.16), encoded by hhr:HPSH417_04030.
- NADP + Isocitrate → NADPH + CO2 + 2-Oxoglutarate in the cytosol. Isocitrate Dehydrogenase (Nadp+) (EC 1.1.1.42), encoded by hhr:HPSH417_00120.
- R-S-Glutathione + H2O ⇌ R-S-Cysteinylglycine + L-Glutamate in the cytosol. (5-Glutamyl)-peptide:amino-acid 5-glutamyltransferase (EC 2.3.2.2), encoded by hhr:HPSH417_05300.
- H2O + GSH ⇌ L-Glutamate + Cys-Gly in the cytosol. Glutathione Gamma-Glutamylaminopeptidase (EC 2.3.2.2, 3.4.19.13), encoded by hhr:HPSH417_05300.
- Cys-Gly + H2O ⇌ Glycine + L-Cysteine in the cytosol. L-cysteinylglycine dipeptidase (EC 3.4.11.1, 3.4.11.2, 3.4.11.23), encoded by hhr:HPSH417_02735.
- R-S-Cysteinylglycine + H2O ⇌ Glycine + R-S-Alanine in the cytosol. Cytosol Aminopeptidase (EC 3.4.11.1, 3.4.11.2, 3.4.11.23), encoded by hhr:HPSH417_02735.
- L-Amino acid + GSH ⇌ (5-L-Glutamyl)-L-amino acid + Cys-Gly in the cytosol. Glutathione:L-Amino-Acid 5-Glutamyltransferase (EC 2.3.2.2), encoded by hhr:HPSH417_05300.
- ATP + GSH + Spermidine → Glutathionylspermidine + ADP + Phosphate + H+ in the cytosol. gamma-L-Glutamyl-L-cysteinyl-glycine:spermidine ligase (ADP-forming) (EC 6.3.1.8, 6.3.1.9), encoded by zal:AZF00_15680.
- H2O + Glutathionylspermidine ⇌ GSH + Spermidine in the cytosol. gamma-L-Glutamyl-L-cysteinyl-glycine:spermidine amidase (EC 3.5.1.-, 3.5.1.78), encoded by zal:AZF00_15680.

Genes: hhr:HPSH417_02735, hhr:HPSH417_04030, hhr:HPSH417_00120, zal:AZF00_15680, hhr:HPSH417_05300